BiGGr 562_61490: Histidine metabolism
Organism: Escherichia coli (genome 562.61490)
8 reactions and 9 genes.
The model file names no subsystems; reactions are grouped by the subsystem or pathway that their identifiers have in BiGG, VMH, KEGG or MetaCyc, so a group may be only a fragment of its pathway.

reaction | equation | compartment | EC | gene rule | PMID
histidinol dehydrogenase | H2O + L-histidinol(1+) + 2 NAD(1-) → 3 hydron + L-histidine zwitterion + 2 NADH(2-) | cytosol | 1.1.1.23 | OHNDLNHM_01386 | -
phosphoribosylpyrophosphate synthetase | ATP(4-) + D-ribofuranose 5-phosphate(2-) ⇌ adenosine 5'-monophosphate(2-) + hydron + 5-O-phosphonato-alpha-D-ribofuranosyl diphosphate(5-) | cytosol | 2.7.6.1 | OHNDLNHM_02232 | -
ATP phosphoribosyltransferase | ATP(4-) + 5-O-phosphonato-alpha-D-ribofuranosyl diphosphate(5-) → diphosphate(3-) + 1-(5-phospho-beta-D-ribosyl)-ATP(6-) | cytosol | 2.4.2.17 | OHNDLNHM_01387 | -
phosphoribosyl-ATP pyrophosphatase | H2O + 1-(5-phospho-beta-D-ribosyl)-ATP(6-) → hydron + diphosphate(3-) + 1-(5-phosphonato-beta-D-ribosyl)-5'-AMP(4-) | cytosol | 3.6.1.31 | OHNDLNHM_01380 | -
1-(5-phosphoribosyl)-5-[(5-phosphoribosylamino)methylideneamino)imidazole-4-carboxamide isomerase | 1-(5-phospho-beta-D-ribosyl)-5-[(5-phospho-beta-D-ribosylamino)methylideneamino]imidazole-4-carboxamide(4-) ⇌ 5-[(5-phospho-1-deoxy-D-ribulos-1-ylimino)methylamino]-1-(5-phospho-beta-D-ribosyl)imidazole-4-carboxamide(4-) | cytosol | 5.3.1.16 | OHNDLNHM_01382 | -
Imidazole-glycerol-3-phosphate synthase | L-glutamine + 5-[(5-phospho-1-deoxy-D-ribulos-1-ylimino)methylamino]-1-(5-phospho-beta-D-ribosyl)imidazole-4-carboxamide(4-) → 5-amino-1-(5-phospho-D-ribosyl)imidazole-4-carboxamide(2-) + D-erythro-1-(imidazol-4-yl)glycerol 3-phosphate(2-) + L-glutamate(1-) + hydron | cytosol | 2.4.2.-, 4.1.3.-, 4.3.2. | OHNDLNHM_01383 and OHNDLNHM_01381 | -
imidazoleglycerol-phosphate dehydratase | D-erythro-1-(imidazol-4-yl)glycerol 3-phosphate(2-) → H2O + 3-(imidazol-4-yl)-2-oxopropyl phosphate(2-) | cytosol | 4.2.1.19 | OHNDLNHM_01384 | -
histidinol-phosphate transaminase | L-glutamate(1-) + 3-(imidazol-4-yl)-2-oxopropyl phosphate(2-) → 2-oxoglutarate(2-) + L-histidinol phosphate(1-) | cytosol | 2.6.1.9 | OHNDLNHM_01385 | -

Genes: OHNDLNHM_01387, OHNDLNHM_01386, OHNDLNHM_01384, OHNDLNHM_02232, OHNDLNHM_01380, OHNDLNHM_01382, OHNDLNHM_01385, OHNDLNHM_01383, OHNDLNHM_01381